. (ModelSEED/MicrobiomeNotebooks): Amino sugar and nucleotide sugar metabolism
Organism: Solobacterium moorei DSM 22971
11 reactions and 11 genes.
The model file names no subsystems; reactions are grouped by the subsystem or pathway that their identifiers have in BiGG, VMH, KEGG or MetaCyc, so a group may be only a fragment of its pathway.

1. N-acetylmuramate 6-phosphate hydro-lyase (N-acetyl-D-glucosamine 6-phosphate forming), EC 4.2.1.126
   H2O + MurNAc 6-phosphate ⇌ H+ + D-Lactate + N-Acetyl-D-glucosamine 6-phosphate  (cytosol)
   Genes: DIOFOH_02080

2. N-Acetyl-D-glucosamine-6-phosphate amidohydrolase, EC 3.5.1.25
   H2O + N-Acetyl-D-glucosamine 6-phosphate ⇌ Acetate + D-Glucosamine phosphate  (cytosol)
   Genes: DIOFOH_12445

3. D-glucosamine-6-phosphate aminohydrolase (ketol isomerizing), EC 3.5.99.6
   H2O + D-Glucosamine phosphate → NH3 + D-fructose-6-phosphate  (cytosol)
   Genes: DIOFOH_09850

4. D-Glucosamine 1-phosphate 1,6-phosphomutase, EC 5.4.2.10
   D-Glucosamine1-phosphate ⇌ D-Glucosamine phosphate  (cytosol)
   Genes: DIOFOH_02985

5. N-Acetyl-D-glucosamine 6-phosphate 2-epimerase, EC 5.1.3.9
   N-Acetyl-D-glucosamine 6-phosphate ⇌ N-Acetylmannosamine 6-phosphate  (cytosol)
   Genes: DIOFOH_01240 or DIOFOH_09260

6. ATP:N-acyl-D-mannosamine 6-phosphotransferase, EC 2.7.1.60
   ATP + N-Acetyl-D-mannosamine → ADP + H+ + N-Acetylmannosamine 6-phosphate  (cytosol)
   Genes: DIOFOH_01235

7. UDP-N-acetylmuramate:NADP+ oxidoreductase, EC 1.1.1.158, 1.3.1.98
   NADP + UDP-MurNAc ⇌ NADPH + H+ + UDP-N-acetylglucosamine enolpyruvate  (cytosol)
   Genes: DIOFOH_06365 or DIOFOH_06365

8. Acetyl-CoA:D-glucosamine-1-phosphate N-acetyltransferase, EC 2.3.1.157
   Acetyl-CoA + D-Glucosamine1-phosphate → CoA + H+ + N-Acetyl-D-glucosamine1-phosphate  (cytosol)
   Genes: (DIOFOH_00210 or DIOFOH_00905) and DIOFOH_00210

9. UTP:N-acetyl-alpha-D-glucosamine-1-phosphate uridylyltransferase, EC 2.7.7.23
   UTP + N-Acetyl-D-glucosamine1-phosphate → PPi + UDP-N-acetylglucosamine  (cytosol)
   Genes: (DIOFOH_00210 or DIOFOH_00905) and DIOFOH_00210

10. Phosphoenolpyruvate:UDP-N-acetyl-D-glucosamine 1-carboxyvinyl-transferase, EC 2.5.1.7
   UDP-N-acetylglucosamine + Phosphoenolpyruvate → Phosphate + UDP-N-acetylglucosamine enolpyruvate  (cytosol)
   Genes: DIOFOH_00845

11. UDP-N-acetyl-D-glucosamine 4-epimerase, EC 5.1.3.2, 5.1.3.7
   UDP-N-acetylglucosamine → UDP-N-acetyl-D-galactosamine  (cytosol)

Genes: DIOFOH_12445, DIOFOH_02080, DIOFOH_01235, DIOFOH_09850, DIOFOH_01240, DIOFOH_09260, DIOFOH_06365, DIOFOH_00845, DIOFOH_00210, DIOFOH_00905, DIOFOH_02985